Porphyrin and chlorophyll metabolism in an organism or community that the file does not name
Subsystem of MGYG000320354.gff (ParkinsonLab/ChickenGIT_modeling), a genome-scale metabolic model of an organism or community that the file does not name. It holds 13 reactions.
The model file names no subsystems; reactions are grouped by the subsystem or pathway that their identifiers have in BiGG, VMH, KEGG or MetaCyc, so a group may be only a fragment of its pathway.

1. 5-aminolevulinate hydro-lyase (adding 5-aminolevulinate and cyclizing; porphobilinogen-forming), EC 4.2.1.24
   2 5-Aminolevulinate → 2 H2O + H+ + Porphobilinogen  (cytosol)

2. porphobilinogen:(4-[2-carboxyethyl]-3-[carboxymethyl]pyrrol-2-yl)methyltransferase (hydrolysing), EC 2.5.1.61, 4.3.1.8
   H2O + 4 Porphobilinogen → 4 NH3 + Hydroxymethylbilane  (cytosol)

3. Hydroxymethylbilane hydro-lyase(cyclizing), EC 4.2.1.75
   Hydroxymethylbilane ⇌ H2O + UroporphyrinogenIII  (cytosol)

4. S-Adenosyl-L-methionine:uroporphyrin-III C-methyltransferase, EC 2.1.1.107
   2 S-Adenosyl-L-methionine + UroporphyrinogenIII ⇌ H+ + 2 S-Adenosyl-homocysteine + Precorrin 2  (cytosol)

5. Uroporphyrinogen-III carboxy-lyase, EC 4.1.1.37
   4 H+ + UroporphyrinogenIII → 4 CO2 + CoproporphyrinogenIII  (cytosol)

6. coproporphyrinogen-III:S-adenosyl-L-methionine oxidoreductase(decarboxylating), EC 1.3.98.3
   2 S-Adenosyl-L-methionine + CoproporphyrinogenIII → 2 L-Methionine + 2 CO2 + ProtoporphyrinogenIX + 2 5'-Deoxyadenosine  (cytosol)

7. protoheme ferro-lyase (protoporphyrin-forming), EC 4.99.1.1
   Fe2+ + Protoporphyrin ⇌ 2 H+ + Heme  (cytosol)

8. Nicotinate-nucleotide:dimethylbenzimidazole phospho-D-ribosyltransferase, EC 2.4.2.21
   Dimethylbenzimidazole + Nicotinate ribonucleotide ⇌ H+ + Niacin + alpha-Ribazole 5'-phosphate  (cytosol)

9. alpha-ribazole 5-phosphate phosphatase, EC 3.1.3.73
   H2O + alpha-Ribazole 5'-phosphate → Phosphate + alpha-Ribazole  (cytosol)

10. Adenosylcobalamin 5'-phosphate synthase, EC 2.7.8.26
   alpha-Ribazole + Adenosylcobinamide-GDP ⇌ H+ + Calomide + GMP  (cytosol)

11. ATP:cobinamide Cobeta-adenosyltransferase, EC 2.5.1.17
   ATP + Cobinamide ⇌ Adenosyl cobinamide + Triphosphate  (cytosol)

12. Adenosyl cobinamide kinase, EC 2.7.1.156
   ATP + Adenosyl cobinamide → ADP + H+ + Adenosyl cobinamide phosphate  (cytosol)

13. Adenosyl cobinamide phosphate guanyltransferase, EC 2.7.7.62
   GTP + Adenosyl cobinamide phosphate ⇌ PPi + Adenosylcobinamide-GDP  (cytosol)